Pathway: Phenylalanine, tyrosine and tryptophan biosynthesis - Geobacillus sp. LC300
KEGG pathway gel00400
Organism: Geobacillus sp. LC300 (Prokaryotes > Bacteria > Bacilli > Geobacillus)
The steps and any description are KEGG's general ones. This genome's genes are matched to them by orthology.
Only part of this genome's gene assignments is listed here.
Class: Metabolism > Amino acid metabolism

Shikimate pathway, phosphoenolpyruvate + erythrose-4P => chorismate (module M00022, partly present):
Step 1: Phosphoenolpyruvate + D-Erythrose 4-phosphate => 2-Dehydro-3-deoxy-D-arabino-heptonate 7-phosphate. Phosphoenolpyruvate + D-Erythrose 4-phosphate + H2O <=> 2-Dehydro-3-deoxy-D-arabino-heptonate 7-phosphate + Orthophosphate (R01826, EC 2.5.1.54). Catalysed by 3-deoxy-7-phosphoheptulonate synthase / chorismate mutase: IB49_05915.
Step 2: 2-Dehydro-3-deoxy-D-arabino-heptonate 7-phosphate => 3-Dehydroquinate. 2-Dehydro-3-deoxy-D-arabino-heptonate 7-phosphate <=> 3-Dehydroquinate + Orthophosphate (R03083, EC 4.2.3.4). Catalysed by 3-dehydroquinate synthase: IB49_02805.
Step 3: 3-Dehydroquinate <=> 3-Dehydroshikimate. 3-Dehydroquinate <=> 3-Dehydroshikimate + H2O (R03084, EC 4.2.1.10). Catalysed by 3-dehydroquinate dehydratase I: IB49_02095.
Step 4: 3-Dehydroshikimate <=> Shikimate. Reaction R02413.
Step 5: Shikimate => Shikimate 3-phosphate. ATP + Shikimate <=> ADP + Shikimate 3-phosphate (R02412, EC 2.7.1.71). Catalysed by shikimate kinase: IB49_02075.
Step 6: Shikimate 3-phosphate <=> 5-O-(1-Carboxyvinyl)-3-phosphoshikimate. Phosphoenolpyruvate + Shikimate 3-phosphate <=> Orthophosphate + 5-O-(1-Carboxyvinyl)-3-phosphoshikimate (R03460, EC 2.5.1.19). Catalysed by 3-phosphoshikimate 1-carboxyvinyltransferase: IB49_02755.
Step 7: 5-O-(1-Carboxyvinyl)-3-phosphoshikimate => Chorismate. 5-O-(1-Carboxyvinyl)-3-phosphoshikimate <=> Chorismate + Orthophosphate (R01714, EC 4.2.3.5). Catalysed by chorismate synthase: IB49_02810.

Phenylalanine biosynthesis, chorismate => phenylpyruvate => phenylalanine (module M00024, partly present):
Step 1: Chorismate <=> Prephenate (R01715, EC 5.4.99.5). Catalysed by chorismate mutase: IB49_02800; chorismate mutase: IB49_04885; 3-deoxy-7-phosphoheptulonate synthase / chorismate mutase: IB49_05915.
Step 2: Prephenate => Phenylpyruvate. Prephenate <=> Phenylpyruvate + H2O + CO2 (R01373, EC 4.2.1.51). Catalysed by prephenate dehydratase: IB49_04880.
Step 3: Phenylpyruvate <=> L-Phenylalanine. L-Phenylalanine + 2-Oxoglutarate <=> Phenylpyruvate + L-Glutamate (R00694, EC 2.6.1.1). Catalysed by aspartate aminotransferase: IB49_02630.

Tyrosine biosynthesis, chorismate => HPP => tyrosine (module M00025, partly present):
Step 1: Chorismate <=> Prephenate. Reaction R01715 (IB49_02800, IB49_04885, IB49_05915), as in step 1 of module M00024.
Step 2: Prephenate <=> 3-(4-Hydroxyphenyl)pyruvate. Prephenate + NAD+ <=> 3-(4-Hydroxyphenyl)pyruvate + CO2 + NADH + H+ (R01728, EC 1.3.1.12). Catalysed by prephenate dehydrogenase: IB49_02760.
Step 3: 3-(4-Hydroxyphenyl)pyruvate <=> L-Tyrosine. L-Tyrosine + 2-Oxoglutarate <=> 3-(4-Hydroxyphenyl)pyruvate + L-Glutamate (R00734, EC 2.6.1.1). Catalysed by aspartate aminotransferase: IB49_02630.

Further reactions:
* Anthranilate <=> N-(5-Phospho-D-ribosyl)anthranilate. N-(5-Phospho-D-ribosyl)anthranilate + Diphosphate <=> Anthranilate + 5-Phospho-alpha-D-ribose 1-diphosphate (R01073, EC 2.4.2.18). Catalysed by anthranilate phosphoribosyltransferase: trpD (IB49_02790).
* 1-(2-Carboxyphenylamino)-1-deoxy-D-ribulose 5-phosphate <=> Indoleglycerol phosphate. 1-(2-Carboxyphenylamino)-1-deoxy-D-ribulose 5-phosphate <=> Indoleglycerol phosphate + CO2 + H2O (R03508, EC 4.1.1.48). Catalysed by indole-3-glycerol phosphate synthase: IB49_02785.
* Indoleglycerol phosphate <=> L-Tryptophan. L-Serine + Indoleglycerol phosphate <=> L-Tryptophan + D-Glyceraldehyde 3-phosphate + H2O (R02722, EC 4.2.1.20). Catalysed by tryptophan synthase alpha chain: IB49_02770; tryptophan synthase beta chain: IB49_02775.
* L-Arogenate => L-Phenylalanine. L-Arogenate <=> L-Phenylalanine + H2O + CO2 (R00691, EC 4.2.1.51). Catalysed by prephenate dehydratase: IB49_04880.
* Indoleglycerol phosphate <=> Indole. Indoleglycerol phosphate <=> Indole + D-Glyceraldehyde 3-phosphate (R02340, EC 4.2.1.20). Catalysed by tryptophan synthase alpha chain: IB49_02770; tryptophan synthase beta chain: IB49_02775.
* Indole => L-Tryptophan. L-Serine + Indole <=> L-Tryptophan + H2O (R00674, EC 4.2.1.20). Catalysed by tryptophan synthase alpha chain: IB49_02770; tryptophan synthase beta chain: IB49_02775.
